One subsystem of Path2Models BMID000000140956, a genome-scale metabolic model of Pseudomonas mendocina (strain NK-01): 21 reactions and 61 genes.
The model assigns no subsystems; reactions are grouped by the KEGG pathway of their KEGG reaction, so a group may be only a fragment of its pathway. Arrows are two-way because the pipeline did not curate directions.

1. (S)-3-Hydroxybutanoyl-CoA hydro-lyase, EC 4.2.1.-, 4.2.1.116, 4.2.1.17, 4.2.1.55
   H2O + crotonoyl-CoA(4-) <=> (S)-3-hydroxybutanoyl-CoA(4-)  (intracellular)
   Genes: MDS_1633 or MDS_2116 or MDS_2222 or MDS_2614 or MDS_2861 or MetaCyc_GIWS_1442_MONOMER or MetaCyc_GIWS_1443_MONOMER or MetaCyc_GIWS_2050_MONOMER or MetaCyc_GIWS_2250_MONOMER or MetaCyc_GIWS_2647_MONOMER or MetaCyc_GIWS_2785_MONOMER or MetaCyc_GIWS_2900_MONOMER or MetaCyc_GIWS_2912_MONOMER or MetaCyc_GIWS_3606_MONOMER

2. (S)-3-Hydroxybutanoyl-CoA:NADP+ oxidoreductase, EC 1.1.1.157, 1.1.1.35
   H(+) + acetoacetyl-CoA(4-) + NADPH <=> (S)-3-hydroxybutanoyl-CoA(4-) + NADP(+)  (intracellular)
   Genes: MDS_0539 or MDS_2863 or MDS_1633 or MDS_2116 or MDS_2754

3. R05622, EC 1.14.12.10
   H(+) + benzoate + dioxygen + NADPH <=> (1R,6S)-1,6-dihydroxycyclohexa-2,4-diene-1-carboxylate + NADP(+)  (intracellular)
   Genes: MDS_4168 or MDS_4169 or MDS_4170

4. (1R,6S)-1,6-dihydroxycyclohexa-2,4-diene-1-carboxylate:NAD+ oxidoreductase (decarboxylating), EC 1.3.1.25
   NADH(2-) + CO(2) + catechol <=> (1R,6S)-1,6-dihydroxycyclohexa-2,4-diene-1-carboxylate + NAD(+)  (intracellular)
   Genes: MDS_4167 or MetaCyc_GIWS_4227_MONOMER

5. R05621, EC 1.14.12.10
   H(+) + NADH(2-) + benzoate + dioxygen <=> (1R,6S)-1,6-dihydroxycyclohexa-2,4-diene-1-carboxylate + NAD(+)  (intracellular)
   Genes: MDS_4168 or MDS_4169 or MDS_4170 or MetaCyc_GIWS_4229_MONOMER or MetaCyc_GIWS_4230_MONOMER

6. 2-Hydroxymuconate semialdehyde:NAD+ 6-oxidoreductase, EC 1.2.1.-, 1.2.1.32, 1.2.1.85
   2-Hydroxymuconate semialdehyde + H2O + NAD(+) <=> H(+) + NADH(2-) + (3E)-2-oxohex-3-enedioate  (intracellular)
   Genes: MetaCyc_GIWS_519_MONOMER

7. 4-Oxalocrotonate carboxy-lyase, EC 4.1.1.77
   H(+) + (3E)-2-oxohex-3-enedioate <=> CO(2) + 2-Hydroxy-2,4-pentadienoate  (intracellular)

8. 4-Carboxymuconolactone carboxy-lyase, EC 4.1.1.44
   H(+) + 2-(carboxylatomethyl)-5-oxo-2,5-dihydro-2-furoate(2-) <=> CO(2) + 5-oxo-4,5-dihydro-2-furylacetate  (intracellular)
   Genes: MDS_0938 or MDS_4156 or MetaCyc_GIWS_944_MONOMER or MetaCyc_GIWS_4216_MONOMER

9. 4-carboxymethylbut-3-en-4-olide enol-lactonohydrolase, EC 3.1.1.24
   H2O + 5-oxo-4,5-dihydro-2-furylacetate <=> H(+) + 3-oxoadipate  (intracellular)
   Genes: MDS_4157 or MetaCyc_GIWS_1339_MONOMER

10. 5-oxo-2,5-dihydrofuran-2-acetate delta3-delat2-isomerase, EC 5.3.3.4
   5-oxo-2,5-dihydro-2-furylacetate <=> 5-oxo-4,5-dihydro-2-furylacetate  (intracellular)
   Genes: MDS_4187 or MetaCyc_GIWS_4247_MONOMER

11. acetaldehyde:NAD+ oxidoreductase (CoA-acetylating), EC 1.2.1.10
   H(+) + NADH(2-) + acetyl-CoA(4-) <=> CoA + acetaldehyde + NAD(+)  (intracellular)
   Genes: MetaCyc_GIWS_274_MONOMER or MetaCyc_GIWS_291_MONOMER or MetaCyc_GIWS_766_MONOMER or MetaCyc_GIWS_2712_MONOMER or MetaCyc_GIWS_2894_MONOMER or MetaCyc_GIWS_2912_MONOMER or MetaCyc_GIWS_2976_MONOMER or MetaCyc_GIWS_4269_MONOMER or MetaCyc_GIWS_4579_MONOMER

12. 4-hydroxybenzoate,NADPH:oxygen oxidoreductase (3-hydroxylating), EC 1.14.13.2, 1.14.13.33
   H2O + 3,4-dihydroxybenzoate + NADP(+) <=> H(+) + 4-hydroxybenzoate + dioxygen + NADPH  (intracellular)

13. 4-Hydroxybenzoyl-CoA hydrolase, EC 3.1.2.23
   H2O + 4-hydroxybenzoyl-CoA(4-) <=> H(+) + CoA + 4-hydroxybenzoate  (intracellular)
   Genes: MDS_1307 or MetaCyc_GIWS_1316_MONOMER

14. 4-Hydroxybenzoate:CoA ligase (AMP-forming), EC 6.2.1.27
   diphosphate(3-) + AMP + 4-hydroxybenzoyl-CoA(4-) <=> CoA + 4-hydroxybenzoate + ATP  (intracellular)
   Genes: MDS_1307

15. Protocatechuate:oxygen 3,4-oxidoreductase (decyclizing), EC 1.13.11.3
   2 H(+) + 3-carboxy-cis,cis-muconate(3-) <=> 3,4-dihydroxybenzoate + dioxygen  (intracellular)
   Genes: MDS_4175 or MDS_4176 or MetaCyc_GIWS_4235_MONOMER or MetaCyc_GIWS_4236_MONOMER

16. Catechol:oxygen 1,2-oxidoreductase(decyclizing), EC 1.13.11.1
   2 H(+) + cis,cis-muconate <=> catechol + dioxygen  (intracellular)
   Genes: MDS_4186 or MetaCyc_GIWS_4246_MONOMER

17. Acetyl-CoA:acetyl-CoA C-acetyltransferase, EC 2.3.1.16, 2.3.1.9
   CoA + acetoacetyl-CoA(4-) <=> 2 acetyl-CoA(4-)  (intracellular)
   Genes: MDS_0849 or MDS_1190 or MDS_2115 or MDS_2683 or MDS_3526 or MDS_3963 or MDS_4125

18. Succinyl-CoA:acetyl-CoA C-acyltransferase, EC 2.3.1.-, 2.3.1.16, 2.3.1.174
   CoA + 3-oxoadipyl-CoA(5-) <=> acetyl-CoA(4-) + succinyl-CoA(5-)  (intracellular)
   Genes: MDS_4160

19. 2-Carboxy-2,5-dihydro-5-oxofuran-2-acetate lyase (decyclizing), EC 5.5.1.2
   H(+) + 3-carboxy-cis,cis-muconate(3-) <=> 2-(carboxylatomethyl)-5-oxo-2,5-dihydro-2-furoate(2-)  (intracellular)
   Genes: MDS_4158 or MetaCyc_GIWS_4218_MONOMER

20. 2,5-Dihydro-5-oxofuran-2-acetate lyase (decyclizing), EC 5.5.1.1
   H(+) + cis,cis-muconate <=> 5-oxo-2,5-dihydro-2-furylacetate  (intracellular)
   Genes: MDS_4188 or MetaCyc_GIWS_4248_MONOMER

21. benzoate:CoA ligase (AMP-forming), EC 6.2.1.25
   diphosphate(3-) + AMP + benzoyl-CoA <=> CoA + benzoate + ATP  (intracellular)

Genes: MDS_1633, MDS_2116, MDS_2222, MDS_2614, MDS_2861, MetaCyc_GIWS_1442_MONOMER, MetaCyc_GIWS_1443_MONOMER, MetaCyc_GIWS_2050_MONOMER, MetaCyc_GIWS_2250_MONOMER, MetaCyc_GIWS_2647_MONOMER, MetaCyc_GIWS_2785_MONOMER, MetaCyc_GIWS_2900_MONOMER, MetaCyc_GIWS_2912_MONOMER, MetaCyc_GIWS_3606_MONOMER, MDS_0849, MDS_1190, MDS_2115, MDS_2683, MDS_3526, MDS_3963, MDS_4125, MDS_1307, MetaCyc_GIWS_1316_MONOMER, MDS_4175, MDS_4176, MetaCyc_GIWS_4235_MONOMER, MetaCyc_GIWS_4236_MONOMER, MDS_4158, MetaCyc_GIWS_4218_MONOMER, MDS_0938, MDS_4156, MetaCyc_GIWS_944_MONOMER, MetaCyc_GIWS_4216_MONOMER, MDS_0539, MDS_2863, MDS_2754, MDS_4160, MDS_4167, MetaCyc_GIWS_4227_MONOMER, MDS_4157, MetaCyc_GIWS_1339_MONOMER, MDS_4187, MetaCyc_GIWS_4247_MONOMER, MDS_4188, MetaCyc_GIWS_4248_MONOMER, MDS_4186, MetaCyc_GIWS_4246_MONOMER, MDS_4168, MDS_4169, MDS_4170, MetaCyc_GIWS_4229_MONOMER, MetaCyc_GIWS_4230_MONOMER, MetaCyc_GIWS_519_MONOMER, MetaCyc_GIWS_274_MONOMER, MetaCyc_GIWS_291_MONOMER, MetaCyc_GIWS_766_MONOMER, MetaCyc_GIWS_2712_MONOMER, MetaCyc_GIWS_2894_MONOMER, MetaCyc_GIWS_2976_MONOMER, MetaCyc_GIWS_4269_MONOMER, MetaCyc_GIWS_4579_MONOMER

Subsystem: Benzoate degradation